Thiamine metabolism in Bacteroidales bacterium 52 46 (metagenomic species pangenome msp_1052)
Subsystem of Gut microbiome atlas model msp_1052, a genome-scale metabolic model of Bacteroidales bacterium 52 46 (metagenomic species pangenome msp_1052). It holds 9 reactions.
The model file names no subsystems; reactions are grouped by the subsystem or pathway that their identifiers have in BiGG, VMH, KEGG or MetaCyc, so a group may be only a fragment of its pathway.

1. 1-Deoxy-D-xylulose-5-phosphate pyruvate-lyase (carboxylating) (rxn03909), EC 2.2.1.7
   Pyruvate + H+ + Glyceraldehyde3-phosphate → CO2 + 1-deoxy-D-xylulose5-phosphate  (cytosol)

2. L-cysteine:[ThiI] sulfurtransferase (rxn07292), EC 2.8.1.7
   L-Cysteine + C15811 ⇌ L-Alanine + C15812  (cytosol)

3. Thiamin diphosphate phosphohydrolase (rxn00436), EC 3.6.1.15
   H2O + TPP → Phosphate + H+ + Thiamine phosphate  (cytosol)

4. ATP:thiamin-phosphate phosphotransferase (rxn00438), EC 2.7.4.16
   ATP + Thiamine phosphate ⇌ ADP + TPP  (cytosol)

5. thiamin phosphatase, extracellular (rxn01539), EC 3.1.3.-, 3.1.3.2
   H2O + Thiamine phosphate → Phosphate + H+ + Thiamin  (cytosol)

6. Thiamin hydrolase (rxn01537), EC 3.5.99.2
   H2O + Thiamin → H+ + Toxopyrimidine + 4-Methyl-5--2-hydroxyethyl-thiazole  (cytosol)

7. ATP:4-amino-5-hydroxymethyl-2-methylpyrimidine 5-phosphotransferase (rxn02484), EC 2.7.1.49
   ATP + Toxopyrimidine → ADP + 4-Amino-5-phosphomethyl-2-methylpyrimidine  (cytosol)

8. ATP:4-amino-2-methyl-5-phosphomethylpyrimidine phosphotransferase (rxn03108), EC 2.7.4.7
   ATP + 4-Amino-5-phosphomethyl-2-methylpyrimidine ⇌ ADP + 4-Amino-2-methyl-5-diphosphomethylpyrimidine  (cytosol)

9. 2-Methyl-4-amino-5-hydroxymethylpyrimidine-diphosphate:4-methyl-5- (rxn02305), EC 2.5.1.3
   H+ + 4-Methyl-5--2-phosphoethyl-thiazole + 4-Amino-2-methyl-5-diphosphomethylpyrimidine ⇌ PPi + Thiamine phosphate  (cytosol)